blankName (saracardoso/Metabolic_Models): Eicosanoid metabolism
Organism: Homo sapiens
30 reactions and 32 genes.

1. MAR08545, EC 1.13.11.-
   arachidonate + O2 => 12(R)-HPETE  (cytosol)
   Genes: ALOX12B

2. MAR08546
   (13E)-11alpha-hydroxy-9,15-dioxoprost-13-enoate + H+ + NADPH <=> NADP+ + prostaglandin E1  (cytosol)
   Genes: DHRS4 or CBR1 or CBR3

3. MAR08547
   H2O + leukotriene C4 => glycine + leukotriene F4  (cytosol) Closed in the default model.

4. MAR08549
   H2O + leukotriene F4 <=> glutamate + leukotriene E4  (cytosol)

5. MAR08550, EC 4.4.1.20
   GSH + leukotriene A4 => leukotriene C4  (endoplasmic reticulum)
   Genes: LTC4S

6. MAR08548, EC 2.3.2.2
   H2O + leukotriene C4 <=> glutamate + LTD4  (endoplasmic reticulum)
   Genes: GGT5 or GGT1 or GGTLC2 or GGT7 or GGT2P or GGTLC1 or GGT6

7. MAR08552
   H2O + LTD4 => glycine + leukotriene E4  (cytosol) Closed in the default model.

8. MAR08554, EC 1.14.14.1
   arachidonate + H+ + NADPH + O2 => 12-hydroxy-arachidonate + H2O + NADP+  (endoplasmic reticulum)
   Genes: CYP2F1

9. MAR08555, EC 1.14.14.1
   arachidonate + H+ + NADPH + O2 => 18-hydroxy-arachidonate + H2O + NADP+  (endoplasmic reticulum)
   Genes: CYP4F8

10. MAR08556, EC 1.14.14.1
   arachidonate + H+ + NADPH + O2 => 10-HETE + H2O + NADP+  (endoplasmic reticulum)
   Genes: CYP4F12

11. MAR08557, EC 1.14.99.1
   arachidonate + H+ + NADPH + 2 O2 => H2O + NADP+ + prostaglandin H2  (cytosol)
   Genes: PTGS2 or PTGS1 Closed in the default model.

12. MAR08558, EC 1.14.99.1
   arachidonate + H+ + NADPH + 2 O2 => H2O + NADP+ + prostaglandin H2  (endoplasmic reticulum)
   Genes: PTGS2 or PTGS1 Closed in the default model.

13. MAR08559, EC 5.3.99.2
   prostaglandin D2 => prostaglandin H2  (endoplasmic reticulum)
   Genes: PTGDS or HPGDS Closed in the default model.

14. MAR08560, EC 5.3.99.3
   prostaglandin E2 => prostaglandin H2  (endoplasmic reticulum)
   Genes: PTGES3 or PTGES2 or PTGES Closed in the default model.

15. MAR08561
   20-OH-LTB4 + O2 => 20-COOH-LTB4 + H+ + H2O  (endoplasmic reticulum) Closed in the default model.

16. Cytochrome P450 Leukotriene B4 (MAR01575)
   20-OH-LTB4 + NADPH + 1.5 O2 => 20-COOH-LTB4 + 2 H2O + NADP+  (endoplasmic reticulum)
   Evidence: PMID 11160764, 2172735, 3001504 Closed in the default model.

17. RE2078M (MAR03016)
   prostaglandin E2 => H2O + prostaglandin A2  (mitochondria)
   Evidence: PMID 10200320, 234423 Closed in the default model.

18. Long-Chain-Fatty-Acid- Coenzyme A Ligase (MAR03801), EC 6.2.1.3
   6,7-dihydro-5-oxo-12-epi-LTB4 + ATP + CoA <=> 5-oxo-12(R)-hydroxy-eicosa-(8E,10E,14Z)-trienoyl-CoA + AMP + PPi  (mitochondria)
   Genes: ACSL4 or ACSL3 or ACSL1 or ACSL6 or ACSL5
   Evidence: PMID 9784915

19. Long-Chain-Fatty-Acid- Coenzyme A Ligase (MAR03803), EC 6.2.1.3
   6,7-dihydro-5-oxo-12-epi-LTB4 + ATP + CoA <=> 5-oxo-12(R)-hydroxy-eicosa-(8E,10E,14Z)-trienoyl-CoA + AMP + PPi  (endoplasmic reticulum)
   Genes: ACSL4 or ACSL3 or SLC27A2 or ACSL1 or ACSL6 or ACSL5
   Evidence: PMID 9784915

20. Long-Chain-Fatty-Acid- Coenzyme A Ligase (MAR03805), EC 6.2.1.3
   6,7-dihydro-5-oxo-12-epi-LTB4 + ATP + CoA <=> 5-oxo-12(R)-hydroxy-eicosa-(8E,10E,14Z)-trienoyl-CoA + AMP + PPi  (peroxisome)
   Genes: ACSL4 or ACSL3 or SLC27A2 or ACSL1 or ACSL6 or ACSL5
   Evidence: PMID 9784915

21. RE3421R (MAR03836)
   prostaglandin J2 => delta-12-prostaglandin J2  (endoplasmic reticulum)
   Evidence: PMID 11786541, 8521498 Closed in the default model.

22. Leukotriene-B4 20-Monooxygenase (MAR03840), EC 1.14.13.30
   10,11-dihydro-12-epi-LTB4 + H+ + NADPH + O2 => 20-OH-10,11-dihydro-LTB4 + H2O + NADP+  (cytosol)
   Evidence: PMID 8244977, 9862787

23. Leukotriene-B4 20-Monooxygenase (MAR03842), EC 1.14.13.30
   H+ + NADPH + O2 + 10,11-dihydro-12-epi-LTB4 => 20-OH-10,11-dihydro-LTB4 + H2O + NADP+  (endoplasmic reticulum)
   Genes: CYP4F22 or CYP4F2 or CYP4F3
   Evidence: PMID 8244977, 9862787

24. Long-Chain-Fatty-Acid- Coenzyme A Ligase (MAR03846), EC 6.2.1.3
   10,11-dihydro-12-epi-LTB4 + ATP + CoA <=> 10,11-dihydro-LTB4-CoA + AMP + PPi  (mitochondria)
   Genes: ACSL4 or ACSL3 or ACSL1 or ACSL6 or ACSL5
   Evidence: PMID 9784915

25. Long-Chain-Fatty-Acid- Coenzyme A Ligase (MAR03872), EC 6.2.1.3
   ATP + CoA + 10,11-dihydro-12-epi-LTB4 <=> 10,11-dihydro-LTB4-CoA + AMP + PPi  (endoplasmic reticulum)
   Genes: ACSL4 or ACSL3 or SLC27A2 or ACSL1 or ACSL6 or ACSL5
   Evidence: PMID 9784915

26. Long-Chain-Fatty-Acid- Coenzyme A Ligase (MAR03874), EC 6.2.1.3
   10,11-dihydro-12-epi-LTB4 + ATP + CoA <=> 10,11-dihydro-LTB4-CoA + AMP + PPi  (peroxisome)
   Genes: ACSL4 or ACSL3 or SLC27A2 or ACSL1 or ACSL6 or ACSL5
   Evidence: PMID 9784915

27. RE3452C (MAR03880)
   3 arachidonate + 5 H+ + 5 O2- => 3 12-peroxy-(5Z,8Z,10E,14Z)-eicosatetraenoate + 4 H2O  (cytosol)
   Evidence: PMID 2123555

28. RE3490C (MAR03898), EC 3.1.2.2
   15(S)-HPETE => 15(S)-HEPE + H2O  (cytosol)
   Evidence: PMID 11034610 Closed in the default model.

29. Formation of 15-Keto-Prostaglandin F2A (MAR09934), EC 1.1.1.141, 1.1.1.196
   NAD+ + prostaglandin F2alpha <=> H+ + NADH + 15-Keto-Prostaglandin F2A  (cytosol)
   Genes: HPGD
   Evidence: PMID 21962087

30. Formation of Thromboxane B2 (MAR10406)
   H2O + thromboxane A2 <=> thromboxane B2  (cytosol)
   Evidence: PMID 21962087